Arginine and proline metabolism in Escherichia coli KTE201
Subsystem of AGORA2 Escherichia coli KTE201, a genome-scale metabolic model of Escherichia coli KTE201, version 2.01. It holds 45 reactions and 72 genes.

- 1-Pyrroline-4-hydroxy-2-carboxylate + H2O + H+ ⇌ 2,5-Dioxopentanoate + Ammonium in the cytosol. 1-Pyrroline-4-hydroxy-2-carboxylate aminohydrolase (decyclizing) (EC 3.5.4.22), encoded by A15C_RS11240. MetaNetX MNXR93752.
- 5-Deoxyadenosine + H2O → 5-deoxyribose + Adenine in the cytosol. 5-deoxyadenosine nuclosidase, no gene assigned.
- trans-Aconitate + S-Adenosyl-L-methionine → E-3-carboxy-2-pentenedioate 6-methyl ester + S-Adenosyl-L-homocysteine in the cytosol. Trans-aconitate methyltransferase (EC 2.1.1.144), encoded by A15C_RS05770 or WP_001286540.1. MetaNetX MNXR441.
- S-Adenosyl-L-methionine + [Myeline basic protein] L-arginine ⇌ S-Adenosyl-L-homocysteine + H+ + [Myeline basic protein] N(omega)-methyl-L-arginine in the cytosol. S-Adenosyl-L-methionine:[myelin-basic-protein]-arginine N-omega methyltransferase, encoded by WP_000096035.1.
- N(2)-acetyl-L-ornithine + 2-Oxoglutarate ⇌ 2-acetamido-5-oxopentanoate + L-glutamate in the cytosol. acetylornithine transaminase (EC 2.6.1.11), encoded by 1181747.3.5160_7.peg. MetaNetX MNXR30610.
- ATP + L-glutamate → ADP + L-Glutamate 5-phosphate in the cytosol. glutamate 5-kinase (EC 2.7.2.11), encoded by 1181747.3.1068.peg. MetaNetX MNXR32778.
- L-Glutamate 5-phosphate + H+ + NADPH ⇌ L-Glutamate 5-semialdehyde + NADP+ + phosphate in the cytosol. Glutamate-5-semialdehyde dehydrogenase, reversible (EC 1.2.1.41), encoded by 1181747.3.1069.peg. MetaNetX MNXR2454.
- N(2)-acetyl-L-ornithine + L-glutamate ⇌ N-acetyl-L-glutamate(2-) + Ornithine in the cytosol. ornithine transacetylase (EC 2.3.1.35), encoded by 1181747.3.5159_17.peg. MetaNetX MNXR32051.
- N-acetyl-L-glutamate(2-) + ATP → N-acetyl-L-gamma-glutamyl phosphate(3-) + ADP in the cytosol. acetylglutamate kinase (EC 2.7.2.8), encoded by (A15C_RS12740 or WP_001339391.1) or (A15C_RS12740 or WP_001339391.1). MetaNetX MNXR382.
- 4-Aminobutanoate + L-arginine ⇌ 4-Guanidinobutanoate + Ornithine in the cytosol. L-Arginine:glycine amidinotransferase, encoded by A15C_RS21140 or A15C_RS09545 or A15C_RS12800 or A15C_RS00585.
- 4-Guanidinobutanoate + H2O ⇌ 4-Aminobutanoate + Urea in the cytosol. 4-Guanidinobutanoate amidinohydrolase, encoded by A15C_RS11530 or WP_001443227.1.
- S-Adenosyl-L-methionine + H+ → S-Adenosylmethioninamine + CO2 in the cytosol. Adenosylmethionine Decarboxylase (EC 4.1.1.50), encoded by A15C_RS20575. Rhea 15984; KEGG R00178; MetaNetX MNXR95455.
- Allophanate + H2O + 3 H+ → 2 CO2 + 2 Ammonium in the cytosol. allophanate hydrolase (EC 3.5.1.54), encoded by A15C_RS10055 and A15C_RS10050. MetaNetX MNXR81667.
- 4-Guanidinobutanamide + H2O → 4-Guanidinobutanoate + Ammonium in the cytosol. amidase (EC 3.5.1.4), encoded by A15C_RS11915. MetaNetX MNXR81677.
- H2O + 2-Phenylacetamide → Ammonium + phenylacetate in the cytosol. amidase (EC 3.5.1.4), encoded by A15C_RS11915. MetaNetX MNXR81678.
- Acetamide + H2O → Acetate + Ammonium in the cytosol. amidase (EC 3.5.1.4), encoded by A15C_RS11915. MetaNetX MNXR81680.
- Acrylamide + H2O → acrylate + Ammonium in the cytosol. amidase (EC 3.5.1.4), encoded by A15C_RS11915. MetaNetX MNXR81681.
- L-arginine + H2O → L-citrulline + Ammonium in the cytosol. Arginine deiminase (EC 3.5.3.6), encoded by (WP_001346533.1 or A15C_RS22325) or (A15C_RS22325 or WP_001346533.1). MetaNetX MNXR81722.
- L-arginine + H+ → agmatinium(2+) + CO2 in the cytosol. arginine decarboxylase (EC 4.1.1.19), encoded by A15C_RS22980 or A15C_RS18485 or (WP_001295380.1 or WP_000978663.1). MetaNetX MNXR778.
- agmatinium(2+) + H2O → Putrescine + Urea in the cytosol. agmatinase (EC 3.5.3.11), encoded by WP_000105562.1 or A15C_RS18495. MetaNetX MNXR558.
- Putrescine + Spermidine ⇌ trimethylenediaminium + Homospermidine in the cytosol. Spermidine:putrescine 4-aminobutyltransferase, encoded by A15C_RS12860 or WP_000197205.1.
- 2 Putrescine ⇌ Homospermidine + Ammonium in the cytosol. Putrescine:putrescine 4-aminobutyltransferase (ammonia-forming), encoded by WP_000197205.1 or A15C_RS12860.
- 2-Oxoglutarate + Putrescine → 4-Aminobutanal + L-glutamate in the cytosol. Putrescine Transaminase (EC 2.6.1.29), encoded by A15C_RS17285 or WP_032140966.1. MetaNetX MNXR32288.
- L-arginine ⇌ D-arginine in the cytosol. Arginine racemase, encoded by A15C_RS01070 or A15C_RS13315.
- L-arginine + Succinyl-CoA → CoA + H+ + N2-Succinyl-L-arginine in the cytosol. Arginine succinyltransferase (EC 2.3.1.109), encoded by A15C_RS04340 or WP_000989441.1. MetaNetX MNXR879.
- 2 H2O + 2 H+ + N2-Succinyl-L-arginine → CO2 + 2 Ammonium + N2-Succinyl-L-ornithine in the cytosol. Succinylarginine dihydrolase (EC 2.6.1.69), encoded by (A15C_RS04350 or WP_000994986.1) or (WP_001346533.1 or A15C_RS22325). MetaNetX MNXR84149.
- 2-Oxoglutarate + N2-Succinyl-L-ornithine → L-glutamate + N2-Succinyl-L-glutamate 5-semialdehyde in the cytosol. Succinylornithine transaminase (EC 2.6.1.81), encoded by A15C_RS04335. MetaNetX MNXR32423.
- H2O + NAD+ + N2-Succinyl-L-glutamate 5-semialdehyde → 2 H+ + NADH + N2-Succinyl-L-glutamate in the cytosol. Succinylglutamic semialdehyde dehydrogenase (EC 1.2.1.71), encoded by A15C_RS04345. MetaNetX MNXR4831.
- H2O + N2-Succinyl-L-glutamate → L-glutamate + Succinate in the cytosol. Succinylglutamate desuccinylase (EC 3.5.1.96), encoded by (WP_000368521.1 or A15C_RS04355) or (WP_000368521.1 or A15C_RS04355). MetaNetX MNXR32394.
- ATP + CO2 + Ammonium ⇌ ADP + Carbamoyl phosphate + 2 H+ in the cytosol. Carbamate kinase (EC 2.7.2.2), encoded by WP_000855367.1 or WP_000240546.1 or WP_000428627.1 or A15C_RS11585 or A15C_RS13445 or A15C_RS10745 or WP_000661611.1 or A15C_RS22330 or WP_000037984.1. MetaNetX MNXR81878.
- N(2)-acetyl-L-ornithine + Carbamoyl phosphate → N-Acetyl-L-citrulline + phosphate in the cytosol. N-acetylornithine carbamoyltransferase (EC 2.1.3.9), encoded by A15C_RS18505 or WP_000098598.1 or WP_001088087.1 or WP_000087285.1 or A15C_RS13470 or A15C_RS00580. MetaNetX MNXR8742.
- creatinine + H2O + H+ ⇌ N-Methylhydantoin + Ammonium in the cytosol. Creatinine iminohydrolase, encoded by A15C_RS06575 or WP_001176294.1.
- 2-Oxoglutarate + erythro-4-hydroxy-L-glutamate(1-) → 4-hydroxy-2-oxoglutarate(2-) + L-glutamate in the cytosol. L-Erythro-4-Hydroxyglutamate:2-Oxoglutarate Aminotransferase (EC 2.6.1.1), encoded by A15C_RS09050 or WP_000462701.1. MetaNetX MNXR33771.
- 4-hydroxy-2-oxoglutarate(2-) ⇌ glyoxylate + Pyruvate in the cytosol. 2-dehydro-3-deoxy-phosphogluconate aldolase (EC 4.1.2.14), encoded by (A15C_RS03850 and A15C_RS03850) or A15C_RS03850. MetaNetX MNXR1487.
- gamma-glutamyl-gamma-butyraldehyde + H2O + NADP+ ⇌ gamma-glutamyl-gamma aminobutyric acid + 2 H+ + NADPH in the cytosol. gamma-glutamyl-gamma aminobutyric acid dehydrogenase (EC 1.2.1.-), encoded by WP_001289179.1 or WP_000799949.1 or A15C_RS15550. MetaNetX MNXR2598.
- gamma-glutamyl-gamma-butyraldehyde + H2O + NAD+ ⇌ gamma-glutamyl-gamma aminobutyric acid + 2 H+ + NADH in the cytosol. Gamma-glutamyl-gamma aminobutyric acid dehydrogenase, NAD (EC 1.2.1.-), encoded by A15C_RS15550 or WP_001289179.1 or WP_000799949.1. MetaNetX MNXR85589.
- 5-Methylthioadenosine + H2O → 5-Methylthio-D-ribose + Adenine in the cytosol. methylthioadenosine nucleosidase (EC 3.2.2.16), encoded by A15C_RS20375 and A15C_RS20375. MetaNetX MNXR3638.
- NADP+ + L-proline ⇌ 1-Pyrroline-5-carboxylate + 2 H+ + NADPH in the cytosol. L-ProlineNADP+ 5-oxidoreductase (EC 1.5.1.2), encoded by WP_001304841.1 or A15C_RS11370. MetaNetX MNXR7299.
- NAD+ + L-proline → 1-Pyrroline-5-carboxylate + 2 H+ + NADH in the cytosol. L-ProlineNAD+ 5-Oxidoreductase (EC 1.5.1.2, 1.5.99.8), encoded by WP_001304841.1 or A15C_RS11370. Rhea 14108; KEGG R01248; MetaNetX MNXR102303.
- FAD + L-proline → 1-Pyrroline-5-carboxylate + FADH2 + H+ in the cytosol. Proline Dehydrogenase (EC 1.5.-.-, 1.5.99.8), encoded by A15C_RS08700. KEGG R10507; MetaNetX MNXR103187.
- trans-4-hydroxy-L-proline + FAD ⇌ L-1-Pyrroline-3-hydroxy-5-carboxylate + FADH2 + H+ in the cytosol. Proline dehydrogenase (trans-4-Hydroxy-L-proline) (EC 1.5.99.8), encoded by A15C_RS08700. MetaNetX MNXR85051.
- Glutathionylspermidine + H2O → Reduced glutathione + Spermidine in the cytosol. Glutathionylspermidine amidase (EC 3.5.1.78), encoded by A15C_RS17770. MetaNetX MNXR2822.
- ATP + Reduced glutathione + Spermidine → ADP + Glutathionylspermidine + H+ + phosphate in the cytosol. Glutathionylspermidine synthetase (EC 6.3.1.8), encoded by A15C_RS17770. MetaNetX MNXR2823.
- Acetyl-CoA + Spermidine → N(1)-acetylspermidinium(2+) + CoA + H+ in the cytosol. Spermidine acetyltransferase (EC 2.3.1.57), encoded by WP_001138584.1 or A15C_RS05215. MetaNetX MNXR104491.
- Acetyl-CoA + Spermidine → CoA + H+ + N(8)-acetylspermidinium(2+) in the cytosol. Spermidine acetyltransferase (N8) (EC 2.3.1.57, 2.6.1.29), encoded by A15C_RS05215 or WP_001138584.1. MetaNetX MNXR104492.